Selenoamino acid metabolism in an organism or community that the file does not name
Subsystem of SRR9222073.asm1 (Gibbons-Lab/2021_microbiome_course_data), a genome-scale metabolic model of an organism or community that the file does not name. It holds 4 reactions and 2 genes.
The model file names no subsystems; reactions are grouped by the subsystem or pathway that their identifiers have in BiGG, VMH, KEGG or MetaCyc, so a group may be only a fragment of its pathway.

1. Selenate adenylyltransferase (SELADT), EC 2.7.7.4
   ATP + H+ + Selenate → Adenylylselenate + Diphosphate  (cytosol)

2. Adenylyl-selenate kinase (ADSELK), EC 2.7.1.25
   Adenylylselenate + ATP → 3'-Phosphoadenylylselenate + ADP + H+  (cytosol)

3. O3-Acetyl-L-serine acetate-lyase (adding hydrogen sulfide), cytosol (ACSERL), EC 2.5.1.47
   O-Acetyl-L-serine + Selenide → Acetate + Selenocysteine  (cytosol)
   Genes: k79_104_43

4. Selenocysteine lyase (nadph) (SELCYSLY3)
   NADPH + Selenocysteine → L-Alanine + NADP+ + Selenide  (cytosol)
   Genes: k79_56_30